Cardiolipin Biosynthesis CL(18:2(9Z,12Z)/18:1(9Z)/18:4(6Z,9Z,12Z,15Z)/18:1(9Z)) (PW300878)

Organism: Mus musculus
Category: Metabolic
Propagated by homology from PW219166

Description
Cardiolipin (CL) is an important component of the inner mitochondrial membrane where it constitutes about 20% of the total lipid composition. It is essential for the optimal function of numerous enzymes that are involved in mitochondrial energy metabolism (Wikipedia). Cardiolipin biosynthesis occurs mainly in the mitochondria, but there also exists an alternative synthesis route for CDP-diacylglycerol that takes place in the endoplasmic reticulum. This second route may supplement this pathway. All membrane-localized enzymes are coloured dark green in the image. First, dihydroxyacetone phosphate (or glycerone phosphate) from glycolysis is used by the cytosolic enzyme glycerol-3-phosphate dehydrogenase [NAD(+)] to synthesize sn-glycerol 3-phosphate. Second, the mitochondrial outer membrane enzyme glycerol-3-phosphate acyltransferase esterifies an acyl-group to the sn-1 position of sn-glycerol 3-phosphate to form 1-acyl-sn-glycerol 3-phosphate (lysophosphatidic acid or LPA). Third, the enzyme 1-acyl-sn-glycerol-3-phosphate acyltransferase converts LPA into phosphatidic acid (PA or 1,2-diacyl-sn-glycerol 3-phosphate) by esterifying an acyl-group to the sn-2 position of the glycerol backbone. PA is then transferred to the inner mitochondrial membrane to continue cardiolipin synthesis. Fourth, magnesium-dependent phosphatidate cytidylyltransferase catalyzes the conversion of PA into CDP-diacylglycerol. Fifth, CDP-diacylglycerol--glycerol-3-phosphate 3-phosphatidyltransferase synthesizes phosphatidylglycerophosphate (PGP). Sixth, phosphatidylglycerophosphatase and protein-tyrosine phosphatase dephosphorylates PGP to form phosphatidylglycerol (PG). Last, cardiolipin synthase catalyzes the synthesis of cardiolipin by transferring a phosphatidyl group from a second CDP-diacylglycerol to PG. It requires a divalent metal cation cofactor.

Reactions among these elements
1. Dihydroxyacetone phosphate + NADH => Glycerol 3-phosphate + NAD; enzyme: Glycerol-3-phosphate dehydrogenase [NAD(+)], cytoplasmic (Gpd1)
2. Linoleoyl-CoA + Glycerol 3-phosphate => Coenzyme A + LysoPA(18:2(9Z,12Z)/0:0); enzyme: Glycerol-3-phosphate acyltransferase (Gpam), glycerol-3-phosphate acyltransferase
3. LysoPA(18:2(9Z,12Z)/0:0) + Oleoyl-CoA => PA(18:2(9Z,12Z)/18:1(9Z)) + Coenzyme A; enzyme: 1-Acyl-sn-glycerol-3-phosphate acyltransferase epsilon (Agpat5)
4. Cytidine triphosphate + PA(18:2(9Z,12Z)/18:1(9Z)) => Pyrophosphate + CDP-DG(18:2(9Z,12Z)/18:1(9Z)); enzyme: Phosphatidate cytidylyltransferase 2 (Cds2)
5. CDP-DG(18:2(9Z,12Z)/18:1(9Z)) + Glycerol 3-phosphate => PGP(18:2(9Z,12Z)/18:1(9Z)) + Cytidine monophosphate; enzyme: CDP-diacylglycerol--glycerol-3-phosphate 3-phosphatidyltransferase, mitochondrial (Pgs1)

Proteins
Glycerol-3-phosphate dehydrogenase [NAD(+)], cytoplasmic (Gpd1, P13707); Glycerol-3-phosphate dehydrogenase [NAD(+)], cytoplasmic (Gpd1, Q5DTS5); 1-Acyl-sn-glycerol-3-phosphate acyltransferase epsilon (Agpat5, Q9D1E8); 1-acyl-sn-glycerol-3-phosphate acyltransferase epsilon (Agpat5, Q8CGN6); Phosphatidate cytidylyltransferase 2 (Cds2, Q99L43); Phosphatidate cytidylyltransferase 2 (Cds2, Q6NSU1); CDP-diacylglycerol--glycerol-3-phosphate 3-phosphatidyltransferase, mitochondrial (Pgs1, Q8BHF7); CDP-diacylglycerol--glycerol-3-phosphate 3-phosphatidyltransferase, mitochondrial (Pgs1, Q8R4R7); Phosphatidylglycerophosphatase and protein-tyrosine phosphatase 1 (Ptpmt1, Q66GT5); Phosphatidylglycerophosphatase and protein-tyrosine phosphatase 1 (Ptpmt1, Q9D622); Glycerol-3-phosphate acyltransferase; Cardiolipin synthase

Genes in the diagram
Gpam, Crls1

Metabolites
CDP-DG(18:2(9Z,12Z)/18:1(9Z)); Coenzyme A; Cytidine monophosphate; Cytidine triphosphate; Dihydroxyacetone phosphate; Glycerol 3-phosphate; Hydrogen Ion; Linoleoyl-CoA; LysoPA(18:2(9Z,12Z)/0:0); NAD; NADH; Oleoyl-CoA; PA(18:2(9Z,12Z)/18:1(9Z)); PG(16:0/16:0); PGP(18:2(9Z,12Z)/18:1(9Z)); Phosphate; Pyrophosphate; Water